Organism: Caenorhabditis elegans
Category: Metabolite Pathway / Metabolic

## Description
A triglyceride (TG, triacylglycerol, TAG, or triacylglyceride) is an ester derived from glycerol and three fatty acids. Triglycerides are the main constituents of body fat in humans and other animals, as well as vegetable fat (Wikipedia). De novo biosynthesis of triglycerides is also known as the phosphatidic acid pathway. All membrane-localized enzymes are coloured dark green in the image. First, dihydroxyacetone phosphate (or glycerone phosphate) from glycolysis is used by the cytoplasmic enzyme glycerol-3-phosphate dehydrogenase [NAD(+)] to synthesize sn-glycerol 3-phosphate. Second, the mitochondrial outer membrane enzyme glycerol-3-phosphate acyltransferase esterifies an acyl-group to the sn-1 position of sn-glycerol 3-phosphate to form 1-acyl-sn-glycerol 3-phosphate (lysophosphatidic acid or LPA). The next three steps are localized to the endoplasmic reticulum membrane. The enzyme 1-acyl-sn-glycerol-3-phosphate acyltransferase converts LPA into phosphatidic acid (1,2-diacyl-sn-glycerol 3-phosphate) by esterifying an acyl-group to the sn-2 position of the glycerol backbone. Next, phosphatidate phosphatase catalyzes the conversion of phosphatidic acid into diacylglycerol. Last, the enzyme diacylglycerol O-acyltransferase synthesizes triacylglycerol from diacylglycerol and a fatty acyl-CoA.

## Steps
1. NADH + Dihydroxyacetone phosphate + Hydrogen Ion => NAD + Glycerol 3-phosphate; catalyst: Glycerol-3-phosphate dehydrogenase [NAD(+)], cytoplasmic (gpdh-2)
2. Isoheptadecanoyl-CoA + Glycerol 3-phosphate => Coenzyme A + LPA(i-17:0/0:0); catalyst: Probable glycerol-3-phosphate acyltransferase, mitochondrial (acl-6)
3. Transport: LPA(i-17:0/0:0) [Mitochondrial Outer Membrane] => LPA(i-17:0/0:0) [Endoplasmic Reticulum Membrane]
4. LPA(i-17:0/0:0) + gamma-Linolenoyl-CoA => Coenzyme A + PA(i-17:0/18:3(6Z,9Z,12Z)); catalyst: Putative 1-acyl-sn-glycerol-3-phosphate acyltransferase acl-1 (acl-1)
5. Water + PA(i-17:0/18:3(6Z,9Z,12Z)) => DG(i-17:0/18:3(6Z,9Z,12Z)/0:0) + Phosphate; catalyst: LiPIN (Mammalian lipodystrophy associated) homolog (lpin-1)
6. DG(i-17:0/18:3(6Z,9Z,12Z)/0:0) + Eicosatetraenoyl-CoA => TG(i-17:0/18:3(6Z,9Z,12Z)/20:4(8Z,11Z,14Z,17Z)) + Coenzyme A; catalyst: O-acyltransferase (mboa-2)

## Linked pathways
Glycolysis via Dihydroxyacetone phosphate

## Proteins
Probable glycerol-3-phosphate dehydrogenase 2 (gpdh-2, P34517); O-acyltransferase (mboa-2, Q9NCE1); LiPIN (Mammalian lipodystrophy associated) homolog (lpin-1, Q9XXT5); Putative 1-acyl-sn-glycerol-3-phosphate acyltransferase acl-1 (acl-1, Q93841); Probable glycerol-3-phosphate acyltransferase, mitochondrial (acl-6, Q22949)

## Metabolites
Coenzyme A; DG(i-17:0/18:3(6Z,9Z,12Z)/0:0); Dihydroxyacetone phosphate; Eicosatetraenoyl-CoA; Glycerol 3-phosphate; Hydrogen Ion; Isoheptadecanoyl-CoA; LPA(i-17:0/0:0); NAD; NADH; PA(i-17:0/18:3(6Z,9Z,12Z)); Phosphate; TG(i-17:0/18:3(6Z,9Z,12Z)/20:4(8Z,11Z,14Z,17Z)); Water; gamma-Linolenoyl-CoA

## References
PMID 8944226, PMID 28978773, PMID 26121959, PMID 7906398, PMID 9851916, PMID 11171173

Pathway: De Novo Triacylglycerol Biosynthesis TG(i-17:0/18:3(6Z,9Z,12Z)/20:4(8Z,11Z,14Z,17Z)) (SMP0086010, PW087029)